One subsystem of EMBL GEMs Bifidobacterium choerinum LMG 10510, a genome-scale metabolic model of Bifidobacterium choerinum LMG 10510: 23 reactions and 25 genes.
The model file names no subsystems; reactions are grouped by the subsystem or pathway that their identifiers have in BiGG, VMH, KEGG or MetaCyc, so a group may be only a fragment of its pathway.

1. Adenylosuccinate synthase, EC 6.3.4.4
   L-Aspartate + GTP + IMP => N6-(1,2-Dicarboxyethyl)-AMP + GDP + 2 H+ + Phosphate  (cytosol)
   Genes: WP_024541484.1

2. Adenylsuccinate lyase, EC 4.3.2.2
   N6-(1,2-Dicarboxyethyl)-AMP <=> AMP + Fumarate  (cytosol)
   Genes: WP_024540788.1

3. Adenylosuccinate lyase, EC 4.3.2.2
   (S)-2-[5-Amino-1-(5-phospho-D-ribosyl)imidazole-4-carboxamido]succinate <=> 5-Amino-1-(5-Phospho-D-ribosyl)imidazole-4-carboxamide + Fumarate  (cytosol)
   Genes: WP_024540788.1

4. Phosphoribosylaminoimidazolecarboxamide formyltransferase, EC 2.1.2.3
   10-Formyltetrahydrofolate + 5-Amino-1-(5-Phospho-D-ribosyl)imidazole-4-carboxamide <=> 5-Formamido-1-(5-phospho-D-ribosyl)imidazole-4-carboxamide + 5,6,7,8-Tetrahydrofolate  (cytosol)
   Genes: WP_034256301.1

5. IMP cyclohydrolase, EC 3.5.4.10
   H2O + IMP <=> 5-Formamido-1-(5-phospho-D-ribosyl)imidazole-4-carboxamide  (cytosol)
   Genes: WP_034256301.1

6. Phosphoribosylaminoimidazole carboxylase (mutase rxn), EC 5.4.99.18
   5-amino-1-(5-phospho-D-ribosyl)imidazole-4-carboxylate <=> 5-phosphoribosyl-5-carboxyaminoimidazole  (cytosol)
   Genes: WP_024540735.1

7. Aspartate carbamoyltransferase, EC 2.1.3.2
   L-Aspartate + Carbamoyl phosphate => N-Carbamoyl-L-aspartate + H+ + Phosphate  (cytosol)
   Genes: WP_024541353.1 and WP_024541354.1

8. Dihydroorotase, EC 3.5.2.3
   (S)-Dihydroorotate + H2O <=> N-Carbamoyl-L-aspartate + H+  (cytosol)
   Genes: WP_024541352.1

9. CTP synthase (glutamine), EC 6.3.4.2
   ATP + L-Glutamine + H2O + UTP => ADP + CTP + L-Glutamate + 2 H+ + Phosphate  (cytosol)
   Genes: WP_024541390.1

10. Dihydroorotic acid (menaquinone-8)
   (S)-Dihydroorotate + Menaquinone 8 => Menaquinol 8 + Orotate  (cytosol)
   Genes: WP_024541349.1 and WP_024541350.1

11. Orotate phosphoribosyltransferase, EC 2.4.2.10
   Orotidine 5'-phosphate + Diphosphate <=> Orotate + 5-Phospho-alpha-D-ribose 1-diphosphate  (cytosol)
   Genes: WP_024541348.1

12. Glutamine phosphoribosyldiphosphate amidotransferase, EC 2.4.2.14
   L-Glutamine + H2O + 5-Phospho-alpha-D-ribose 1-diphosphate => L-Glutamate + Diphosphate + 5-Phospho-beta-D-ribosylamine  (cytosol)
   Genes: WP_024540652.1 or WP_024540743.1

13. Phosphoribosylglycinamide synthase, EC 6.3.4.13
   ATP + Glycine + 5-Phospho-beta-D-ribosylamine <=> ADP + N1-(5-Phospho-D-ribosyl)glycinamide + H+ + Phosphate  (cytosol)
   Genes: WP_024540741.1

14. GAR transformylase-T, EC 2.1.2.-
   ATP + Formate + N1-(5-Phospho-D-ribosyl)glycinamide => ADP + N2-Formyl-N1-(5-phospho-D-ribosyl)glycinamide + H+ + Phosphate  (cytosol)
   Genes: WP_024540760.1

15. Phosphoribosylformylglycinamidine synthase, EC 6.3.5.3
   ATP + N2-Formyl-N1-(5-phospho-D-ribosyl)glycinamide + L-Glutamine + H2O => ADP + 2-(Formamido)-N1-(5-phospho-D-ribosyl)acetamidine + L-Glutamate + H+ + Phosphate  (cytosol)
   Genes: WP_024540758.1

16. Phosphoribosylaminoimidazole synthase, EC 6.3.3.1
   ATP + 2-(Formamido)-N1-(5-phospho-D-ribosyl)acetamidine => ADP + 5-amino-1-(5-phospho-D-ribosyl)imidazole + 2 H+ + Phosphate  (cytosol)
   Genes: WP_024540742.1

17. Phosphoribosylaminoimidazole carboxylase, EC 6.3.4.18
   5-amino-1-(5-phospho-D-ribosyl)imidazole + ATP + Bicarbonate => 5-phosphoribosyl-5-carboxyaminoimidazole + ADP + H+ + Phosphate  (cytosol)
   Genes: WP_024540736.1

18. Dihydoorotic acid dehydrogenase  irreversible, EC 1.3.99.11
   (S)-Dihydroorotate + O2 => Hydrogen peroxide + Orotate  (cytosol)
   Genes: WP_024541124.1 or (WP_024541349.1 and WP_024541350.1)

19. IMP dehydrogenase, EC 1.1.1.205
   H2O + IMP + Nicotinamide adenine dinucleotide => H+ + Nicotinamide adenine dinucleotide - reduced + Xanthosine 5'-phosphate  (cytosol)
   Genes: WP_024541286.1

20. GMP synthase, EC 6.3.5.2
   ATP + Ammonium + Xanthosine 5'-phosphate => AMP + GMP + 2 H+ + Diphosphate  (cytosol)
   Genes: WP_024541604.1

21. GMP synthase, EC 6.3.5.2
   ATP + L-Glutamine + H2O + Xanthosine 5'-phosphate => AMP + L-Glutamate + GMP + 2 H+ + Diphosphate  (cytosol)
   Genes: WP_024540439.1 or WP_024541604.1

22. Orotidine-5'-phosphate decarboxylase, EC 4.1.1.23
   H+ + Orotidine 5'-phosphate => CO2 + UMP  (cytosol)
   Genes: WP_024540772.1 or WP_024541351.1

23. Phosphoribosylaminoimidazolesuccinocarboxamide synthase, EC 6.3.2.6
   5-amino-1-(5-phospho-D-ribosyl)imidazole-4-carboxylate + L-Aspartate + ATP => (S)-2-[5-Amino-1-(5-phospho-D-ribosyl)imidazole-4-carboxamido]succinate + ADP + H+ + Phosphate  (cytosol)
   Genes: WP_024540759.1

Genes: WP_024540788.1, WP_024541484.1, WP_034256301.1, WP_024540736.1, WP_024540735.1, WP_024541353.1, WP_024541354.1, WP_024541390.1, WP_024541349.1, WP_024541350.1, WP_024541124.1, WP_024541352.1, WP_024540760.1, WP_024540652.1, WP_024540743.1, WP_024541604.1, WP_024540439.1, WP_024541286.1, WP_024540772.1, WP_024541351.1, WP_024541348.1, WP_024540741.1, WP_024540742.1, WP_024540759.1, WP_024540758.1

Subsystem: Purine and Pyrimidine Biosynthesis